One subsystem of SRR9220105.asm1 (Gibbons-Lab/2021_microbiome_course_data), a genome-scale metabolic model of an organism or community that the file does not name: 5 reactions and 15 genes.
The model file names no subsystems; reactions are grouped by the subsystem or pathway that their identifiers have in BiGG, VMH, KEGG or MetaCyc, so a group may be only a fragment of its pathway.

1. CELLBpts_2
   Cellobiose [extracellular space] + 2 H+ [cytosol] + Phosphoenolpyruvate [cytosol] → Cellobiose 6 phosphate C12H21O14P [cytosol] + Pyruvate [cytosol]
   Genes: k141_301_144 or (k141_301_143 and k141_301_144) or (k141_278_32 and k141_278_34 and k141_301_144) or (k141_278_33 and k141_278_34 and k141_301_145)

2. DACHpts
   Diacetylchitobiose [extracellular space] + Phosphoenolpyruvate [cytosol] → Diacetylchitobiose-6-phosphate [cytosol] + Pyruvate [cytosol]
   Genes: k141_278_32 and k141_278_33 and k141_301_143

3. GLCADpts
   Alpha D-glucose [extracellular space] + Phosphoenolpyruvate [cytosol] → Alpha-D-glucose 6 phosphate [cytosol] + Pyruvate [cytosol]
   Genes: k141_160_128 or k141_401_446 or (k141_160_128 and k141_399_167) or (k141_280_3 and k141_399_167)

4. D-sorbitol transport via PEP:Pyr PTS
   Phosphoenolpyruvate [cytosol] + D-Sorbitol [extracellular space] → Pyruvate [cytosol] + D-Sorbitol 6-phosphate [cytosol]
   Genes: k141_399_168 or (k141_398_123 and k141_398_124) or (k141_398_123 and k141_398_124 and k141_398_125)

5. TGTpts
   Phosphoenolpyruvate [cytosol] + Tagatose [extracellular space] → Pyruvate [cytosol] + D-Tagatose 6-phosphate [cytosol]
   Genes: k141_401_208

Subsystem: PEP-dependent transporter